Biosynthesis of secondary metabolites - Bacillus amyloliquefaciens XH7 (part 1 of 3)
KEGG pathway bxh01110
Organism: Bacillus amyloliquefaciens XH7 (Prokaryotes > Bacteria > Bacilli > Bacillus)
Genes are placed on KEGG's reference pathway by orthology. The organism may not use every step.
Class: Pathway map

## Valine/isoleucine biosynthesis, pyruvate => valine / 2-oxobutanoate => isoleucine (module M00019, complete in this genome)
1) Pyruvate <=> (S)-2-Acetolactate. (S)-2-Acetolactate + CO2 <=> 2 Pyruvate (R00226, EC 2.2.1.6). Catalysed by acetolactate synthase I/II/III large subunit: ilvB (BAXH7_02846), alsS (BAXH7_03730); acetolactate synthase I/III small subunit: ilvH (BAXH7_02845).
2) (S)-2-Acetolactate <=> 3-Hydroxy-3-methyl-2-oxobutanoic acid (R05071, EC 1.1.1.86). Catalysed by ketol-acid reductoisomerase: ilvC (BAXH7_02844).
3) 3-Hydroxy-3-methyl-2-oxobutanoic acid <=> (R)-2,3-Dihydroxy-3-methylbutanoate. (R)-2,3-Dihydroxy-3-methylbutanoate + NADP+ <=> 3-Hydroxy-3-methyl-2-oxobutanoic acid + NADPH + H+ (R04440, EC 1.1.1.86). Catalysed by ketol-acid reductoisomerase: ilvC.
  Alternative to steps 2-3: (S)-2-Acetolactate => (R)-2,3-Dihydroxy-3-methylbutanoate. (R)-2,3-Dihydroxy-3-methylbutanoate + NADP+ <=> (S)-2-Acetolactate + NADPH + H+ (R04439, EC 1.1.1.86). Catalysed by ketol-acid reductoisomerase: ilvC.
4) (R)-2,3-Dihydroxy-3-methylbutanoate <=> 3-Methyl-2-oxobutanoic acid. (R)-2,3-Dihydroxy-3-methylbutanoate <=> 3-Methyl-2-oxobutanoic acid + H2O (R04441, EC 4.2.1.9). Catalysed by dihydroxy-acid dehydratase: ilvD (BAXH7_01437).
5) 3-Methyl-2-oxobutanoic acid <=> L-Valine. L-Valine + 2-Oxoglutarate <=> 3-Methyl-2-oxobutanoic acid + L-Glutamate (R01214, EC 2.6.1.42). Catalysed by branched-chain amino acid aminotransferase: ybgE (BAXH7_00232), ywaA (BAXH7_03998).
6) New starting compound: 2-Oxobutanoate <=> (S)-2-Aceto-2-hydroxybutanoate. Pyruvate + 2-Oxobutanoate <=> (S)-2-Aceto-2-hydroxybutanoate + CO2 (R08648, EC 2.2.1.6). Catalysed by acetolactate synthase I/II/III large subunit: ilvB, alsS; acetolactate synthase I/III small subunit: ilvH.
7) (S)-2-Aceto-2-hydroxybutanoate <=> (R)-3-Hydroxy-3-methyl-2-oxopentanoate (R05069, EC 1.1.1.86). Catalysed by ketol-acid reductoisomerase: ilvC.
8) (R)-3-Hydroxy-3-methyl-2-oxopentanoate <=> (R)-2,3-Dihydroxy-3-methylpentanoate. (R)-2,3-Dihydroxy-3-methylpentanoate + NADP+ <=> (R)-3-Hydroxy-3-methyl-2-oxopentanoate + NADPH + H+ (R05068, EC 1.1.1.86). Catalysed by ketol-acid reductoisomerase: ilvC.
9) (R)-2,3-Dihydroxy-3-methylpentanoate <=> (S)-3-Methyl-2-oxopentanoic acid. (R)-2,3-Dihydroxy-3-methylpentanoate <=> (S)-3-Methyl-2-oxopentanoic acid + H2O (R05070, EC 4.2.1.9). Catalysed by dihydroxy-acid dehydratase: ilvD.
10) (S)-3-Methyl-2-oxopentanoic acid <=> L-Isoleucine. L-Isoleucine + 2-Oxoglutarate <=> (S)-3-Methyl-2-oxopentanoic acid + L-Glutamate (R02199, EC 2.6.1.42). Catalysed by branched-chain amino acid aminotransferase: ybgE, ywaA.

## Histidine biosynthesis, PRPP => histidine (module M00026, complete in this genome)
1) 5-Phospho-alpha-D-ribose 1-diphosphate <=> 1-(5-Phospho-D-ribosyl)-ATP. 1-(5-Phospho-D-ribosyl)-ATP + Diphosphate <=> ATP + 5-Phospho-alpha-D-ribose 1-diphosphate (R01071, EC 2.4.2.17). Catalysed by ATP phosphoribosyltransferase: hisG (BAXH7_03620); ATP phosphoribosyltransferase regulatory subunit: hisZ (BAXH7_03621).
2) 1-(5-Phospho-D-ribosyl)-ATP <=> Phosphoribosyl-AMP. 1-(5-Phospho-D-ribosyl)-ATP + H2O <=> Phosphoribosyl-AMP + Diphosphate (R04035, EC 3.6.1.31). Catalysed by phosphoribosyl-AMP cyclohydrolase / phosphoribosyl-ATP pyrophosphohydrolase: hisI (BAXH7_03614).
3) Phosphoribosyl-AMP <=> 5-(5-Phospho-D-ribosylaminoformimino)-1-(5-phosphoribosyl)-imidazole-4-carboxamide. Phosphoribosyl-AMP + H2O <=> 5-(5-Phospho-D-ribosylaminoformimino)-1-(5-phosphoribosyl)-imidazole-4-carboxamide (R04037, EC 3.5.4.19). Catalysed by phosphoribosyl-AMP cyclohydrolase / phosphoribosyl-ATP pyrophosphohydrolase: hisI.
4) 5-(5-Phospho-D-ribosylaminoformimino)-1-(5-phosphoribosyl)-imidazole-4-carboxamide <=> N-(5'-Phospho-D-1'-ribulosylformimino)-5-amino-1-(5''-phospho-D-ribosyl)-4-imidazolecarboxamide (R04640, EC 5.3.1.16). Catalysed by phosphoribosylformimino-5-aminoimidazole carboxamide ribotide isomerase: hisA (BAXH7_03616).
5) N-(5'-Phospho-D-1'-ribulosylformimino)-5-amino-1-(5''-phospho-D-ribosyl)-4-imidazolecarboxamide <=> D-erythro-1-(Imidazol-4-yl)glycerol 3-phosphate. N-(5'-Phospho-D-1'-ribulosylformimino)-5-amino-1-(5''-phospho-D-ribosyl)-4-imidazolecarboxamide + L-Glutamine <=> D-erythro-1-(Imidazol-4-yl)glycerol 3-phosphate + 1-(5'-Phosphoribosyl)-5-amino-4-imidazolecarboxamide + L-Glutamate (R04558, EC 4.3.2.10). Catalysed by imidazole glycerol-phosphate synthase subunit HisF: hisF (BAXH7_03615); imidazole glycerol-phosphate synthase subunit HisH: hisH (BAXH7_03617).
6) D-erythro-1-(Imidazol-4-yl)glycerol 3-phosphate <=> 3-(Imidazol-4-yl)-2-oxopropyl phosphate. D-erythro-1-(Imidazol-4-yl)glycerol 3-phosphate <=> 3-(Imidazol-4-yl)-2-oxopropyl phosphate + H2O (R03457, EC 4.2.1.19). Catalysed by imidazoleglycerol-phosphate dehydratase: hisB (BAXH7_03618).
7) 3-(Imidazol-4-yl)-2-oxopropyl phosphate <=> L-Histidinol phosphate. L-Histidinol phosphate + 2-Oxoglutarate <=> 3-(Imidazol-4-yl)-2-oxopropyl phosphate + L-Glutamate (R03243, EC 2.6.1.9). Catalysed by histidinol-phosphate aminotransferase: hisC (BAXH7_01181).
8) L-Histidinol phosphate <=> L-Histidinol. L-Histidinol phosphate + H2O <=> L-Histidinol + Orthophosphate (R03013, EC 3.1.3.15). Catalysed by histidinol-phosphatase (PHP family): hisJ (BAXH7_02970).
9) L-Histidinol <=> L-Histidinal. L-Histidinol + NAD+ <=> L-Histidinal + NADH + H+ (R03012, EC 1.1.1.23). Catalysed by histidinol dehydrogenase: hisD (BAXH7_03619).
10) L-Histidinal <=> L-Histidine. L-Histidinal + H2O + NAD+ <=> L-Histidine + NADH + H+ (R01163, EC 1.1.1.23). Catalysed by histidinol dehydrogenase: hisD.

## Riboflavin biosynthesis, plants and bacteria, GTP => riboflavin/FMN/FAD (module M00125, complete in this genome)
1) GTP <=> 2,5-Diamino-6-(5-phospho-D-ribosylamino)pyrimidin-4(3H)-one. GTP + 4 H2O <=> Formate + 2,5-Diamino-6-(5-phospho-D-ribosylamino)pyrimidin-4(3H)-one + 2 Orthophosphate (R00425, EC 3.5.4.25). Catalysed by 3,4-dihydroxy 2-butanone 4-phosphate synthase / GTP cyclohydrolase II: ribA (BAXH7_01115).
2) 2,5-Diamino-6-(5-phospho-D-ribosylamino)pyrimidin-4(3H)-one <=> 5-Amino-6-(5'-phosphoribosylamino)uracil. 2,5-Diamino-6-(5-phospho-D-ribosylamino)pyrimidin-4(3H)-one + H2O <=> 5-Amino-6-(5'-phosphoribosylamino)uracil + Ammonia (R03459, EC 3.5.4.26). Catalysed by diaminohydroxyphosphoribosylaminopyrimidine deaminase / 5-amino-6-(5-phosphoribosylamino)uracil reductase: ribD (BAXH7_01113).
3) 5-Amino-6-(5'-phosphoribosylamino)uracil <=> 5-Amino-6-(5'-phospho-D-ribitylamino)uracil. 5-Amino-6-(5'-phospho-D-ribitylamino)uracil + NADP+ <=> 5-Amino-6-(5'-phosphoribosylamino)uracil + NADPH + H+ (R03458, EC 1.1.1.193). Catalysed by diaminohydroxyphosphoribosylaminopyrimidine deaminase / 5-amino-6-(5-phosphoribosylamino)uracil reductase: ribD.
4) 5-Amino-6-(5'-phospho-D-ribitylamino)uracil <=> 5-Amino-6-(1-D-ribitylamino)uracil. 5-Amino-6-(5'-phospho-D-ribitylamino)uracil + H2O <=> 5-Amino-6-(1-D-ribitylamino)uracil + Orthophosphate (R07280, EC 3.1.3.104). Catalysed by 5-amino-6-(5-phospho-D-ribitylamino)uracil phosphatase: ycsE (BAXH7_00390), yitU (BAXH7_01086), ywtE (BAXH7_03710).
5) New starting compound: D-Ribulose 5-phosphate <=> L-3,4-Dihydroxybutan-2-one 4-phosphate. D-Ribulose 5-phosphate <=> L-3,4-Dihydroxybutan-2-one 4-phosphate + Formate (R07281, EC 4.1.99.12). Catalysed by 3,4-dihydroxy 2-butanone 4-phosphate synthase / GTP cyclohydrolase II: ribA.
6) 5-Amino-6-(1-D-ribitylamino)uracil + L-3,4-Dihydroxybutan-2-one 4-phosphate <=> 6,7-Dimethyl-8-(D-ribityl)lumazine. 5-Amino-6-(1-D-ribitylamino)uracil + L-3,4-Dihydroxybutan-2-one 4-phosphate <=> 6,7-Dimethyl-8-(D-ribityl)lumazine + 2 H2O + Orthophosphate (R04457, EC 2.5.1.78). Catalysed by 6,7-dimethyl-8-ribityllumazine synthase: ribH (BAXH7_01116).
7) 6,7-Dimethyl-8-(D-ribityl)lumazine <=> Riboflavin. 2 6,7-Dimethyl-8-(D-ribityl)lumazine <=> Riboflavin + 5-Amino-6-(1-D-ribitylamino)uracil (R00066, EC 2.5.1.9). Catalysed by riboflavin synthase: ribE (BAXH7_01114).
8) Riboflavin <=> FMN. ATP + Riboflavin <=> ADP + FMN (R00549, EC 2.7.1.26). Catalysed by riboflavin kinase / FMN adenylyltransferase: ribC (BAXH7_01794).
9) FMN <=> FAD. ATP + FMN <=> Diphosphate + FAD (R00161, EC 2.7.7.2). Catalysed by riboflavin kinase / FMN adenylyltransferase: ribC.

## Menaquinone biosynthesis, chorismate (+ polyprenyl-PP) => menaquinol (module M00116, complete in this genome)
1) Chorismate <=> Isochorismate (R01717, EC 5.4.4.2). Catalysed by isochorismate synthase: dhbC (BAXH7_03251); menaquinone-specific isochorismate synthase: menF (BAXH7_03092).
2) Isochorismate <=> 2-Succinyl-5-enolpyruvyl-6-hydroxy-3-cyclohexene-1-carboxylate. Isochorismate + 2-Oxoglutarate <=> 2-Succinyl-5-enolpyruvyl-6-hydroxy-3-cyclohexene-1-carboxylate + CO2 (R08165, EC 2.2.1.9). Catalysed by 2-succinyl-5-enolpyruvyl-6-hydroxy-3-cyclohexene-1-carboxylate synthase: menD (BAXH7_03091).
3) 2-Succinyl-5-enolpyruvyl-6-hydroxy-3-cyclohexene-1-carboxylate <=> (1R,6R)-6-Hydroxy-2-succinylcyclohexa-2,4-diene-1-carboxylate. 2-Succinyl-5-enolpyruvyl-6-hydroxy-3-cyclohexene-1-carboxylate <=> (1R,6R)-6-Hydroxy-2-succinylcyclohexa-2,4-diene-1-carboxylate + Pyruvate (R08166, EC 4.2.99.20). Catalysed by 2-succinyl-6-hydroxy-2,4-cyclohexadiene-1-carboxylate synthase: ytxM (BAXH7_03090).
4) (1R,6R)-6-Hydroxy-2-succinylcyclohexa-2,4-diene-1-carboxylate <=> 2-Succinylbenzoate. 2-Succinylbenzoate + H2O <=> (1R,6R)-6-Hydroxy-2-succinylcyclohexa-2,4-diene-1-carboxylate (R04031, EC 4.2.1.113). Catalysed by o-succinylbenzoate synthase: menC (BAXH7_03087).
5) 2-Succinylbenzoate <=> 2-Succinylbenzoyl-CoA. ATP + 2-Succinylbenzoate + CoA <=> AMP + Diphosphate + 2-Succinylbenzoyl-CoA (R04030, EC 6.2.1.26). Catalysed by o-succinylbenzoate---CoA ligase: menE (BAXH7_03088).
6) 2-Succinylbenzoyl-CoA <=> 1,4-Dihydroxy-2-naphthoyl-CoA. 2-Succinylbenzoyl-CoA <=> 1,4-Dihydroxy-2-naphthoyl-CoA + H2O (R07263, EC 4.1.3.36). Catalysed by naphthoate synthase: menB (BAXH7_03089).
7) 1,4-Dihydroxy-2-naphthoyl-CoA <=> 1,4-Dihydroxy-2-naphthoate. 1,4-Dihydroxy-2-naphthoyl-CoA + H2O <=> 1,4-Dihydroxy-2-naphthoate + CoA (R07262, EC 3.1.2.28). Catalysed by 1,4-dihydroxy-2-naphthoyl-CoA hydrolase: yuxO (BAXH7_03217).
8) 1,4-Dihydroxy-2-naphthoate + all-trans-Polyprenyl diphosphate <=> Demethylmenaquinol. all-trans-Polyprenyl diphosphate + 1,4-Dihydroxy-2-naphthoate <=> Demethylmenaquinol + Diphosphate + CO2 (R10757, EC 2.5.1.74). Catalysed by 1,4-dihydroxy-2-naphthoate polyprenyltransferase: menA (BAXH7_03991).
9) Demethylmenaquinol <=> Menaquinol. Demethylmenaquinol + S-Adenosyl-L-methionine <=> Menaquinol + S-Adenosyl-L-homocysteine (R09736, EC 2.1.1.163). Catalysed by demethylmenaquinone methyltransferase / 2-methoxy-6-polyprenyl-1,4-benzoquinol methylase: ubiE (BAXH7_01168).

## C5 isoprenoid biosynthesis, non-mevalonate pathway (module M00096, complete in this genome)
1) D-Glyceraldehyde 3-phosphate + Pyruvate <=> 1-Deoxy-D-xylulose 5-phosphate. Pyruvate + D-Glyceraldehyde 3-phosphate <=> 1-Deoxy-D-xylulose 5-phosphate + CO2 (R05636, EC 2.2.1.7). Catalysed by 1-deoxy-D-xylulose-5-phosphate synthase: dxs (BAXH7_02545).
2) 1-Deoxy-D-xylulose 5-phosphate <=> 2-C-Methyl-D-erythritol 4-phosphate. 2-C-Methyl-D-erythritol 4-phosphate + NADP+ <=> 1-Deoxy-D-xylulose 5-phosphate + NADPH + H+ (R05688, EC 1.1.1.267). Catalysed by 1-deoxy-D-xylulose-5-phosphate reductoisomerase: dxr (BAXH7_01806).
3) 2-C-Methyl-D-erythritol 4-phosphate <=> 4-(Cytidine 5'-diphospho)-2-C-methyl-D-erythritol. 2-C-Methyl-D-erythritol 4-phosphate + CTP <=> 4-(Cytidine 5'-diphospho)-2-C-methyl-D-erythritol + Diphosphate (R05633, EC 2.7.7.60). Catalysed by 2-C-methyl-D-erythritol 4-phosphate cytidylyltransferase: ispD (BAXH7_00096).
4) 4-(Cytidine 5'-diphospho)-2-C-methyl-D-erythritol <=> 2-Phospho-4-(cytidine 5'-diphospho)-2-C-methyl-D-erythritol. 4-(Cytidine 5'-diphospho)-2-C-methyl-D-erythritol + ATP <=> 2-Phospho-4-(cytidine 5'-diphospho)-2-C-methyl-D-erythritol + ADP (R05634, EC 2.7.1.148). Catalysed by 4-diphosphocytidyl-2-C-methyl-D-erythritol kinase: ipk (BAXH7_00051).
5) 2-Phospho-4-(cytidine 5'-diphospho)-2-C-methyl-D-erythritol <=> 2-C-Methyl-D-erythritol 2,4-cyclodiphosphate. 2-Phospho-4-(cytidine 5'-diphospho)-2-C-methyl-D-erythritol <=> 2-C-Methyl-D-erythritol 2,4-cyclodiphosphate + CMP (R05637, EC 4.6.1.12). Catalysed by 2-C-methyl-D-erythritol 2,4-cyclodiphosphate synthase: ispF (BAXH7_00097).
6) 2-C-Methyl-D-erythritol 2,4-cyclodiphosphate <=> 1-Hydroxy-2-methyl-2-butenyl 4-diphosphate. 2-C-Methyl-D-erythritol 2,4-cyclodiphosphate + 2 Reduced ferredoxin <=> 1-Hydroxy-2-methyl-2-butenyl 4-diphosphate + H2O + 2 Oxidized ferredoxin (R08689, EC 1.17.7.1). Catalysed by (E)-4-hydroxy-3-methylbut-2-enyl-diphosphate synthase: ispG (BAXH7_02627). Alternatively: 1-Hydroxy-2-methyl-2-butenyl 4-diphosphate + H2O + Oxidized flavodoxin <=> 2-C-Methyl-D-erythritol 2,4-cyclodiphosphate + Reduced flavodoxin (R10859, EC 1.17.7.3). Catalysed by (E)-4-hydroxy-3-methylbut-2-enyl-diphosphate synthase: ispG.
7) 1-Hydroxy-2-methyl-2-butenyl 4-diphosphate <=> Isopentenyl diphosphate. 1-Hydroxy-2-methyl-2-butenyl 4-diphosphate + 2 Reduced ferredoxin + 2 H+ <=> Isopentenyl diphosphate + 2 Oxidized ferredoxin + H2O (R05884, EC 1.17.7.4). Catalysed by 4-hydroxy-3-methylbut-2-en-1-yl diphosphate reductase: ispH (BAXH7_02636).
8) Isopentenyl diphosphate <=> Dimethylallyl diphosphate (R01123, EC 5.3.3.2). Catalysed by isopentenyl-diphosphate Delta-isomerase: fni (BAXH7_01156).

## Siroheme biosynthesis, glutamyl-tRNA => siroheme (module M00846, complete in this genome)
1) L-Glutamyl-tRNA(Glu) <=> (S)-4-Amino-5-oxopentanoate. L-Glutamyl-tRNA(Glu) + NADPH + H+ <=> (S)-4-Amino-5-oxopentanoate + tRNA(Glu) + NADP+ (R04109, EC 1.2.1.70). Catalysed by glutamyl-tRNA reductase: hemA (BAXH7_02830).
2) (S)-4-Amino-5-oxopentanoate <=> 5-Aminolevulinate. 5-Aminolevulinate <=> (S)-4-Amino-5-oxopentanoate (R02272, EC 5.4.3.8). Catalysed by glutamate-1-semialdehyde 2,1-aminomutase: gsaB (BAXH7_00836), hemL (BAXH7_02825).
3) 5-Aminolevulinate <=> Porphobilinogen. 2 5-Aminolevulinate <=> Porphobilinogen + 2 H2O (R00036, EC 4.2.1.24). Catalysed by porphobilinogen synthase: hemB (BAXH7_02826).
4) Porphobilinogen <=> Hydroxymethylbilane. 4 Porphobilinogen + H2O <=> Hydroxymethylbilane + 4 Ammonia (R00084, EC 2.5.1.61). Catalysed by hydroxymethylbilane synthase: hemC (BAXH7_02828).
5) Hydroxymethylbilane <=> Uroporphyrinogen III. Hydroxymethylbilane <=> Uroporphyrinogen III + H2O (R03165, EC 4.2.1.75). Catalysed by uroporphyrinogen-III synthase: hemD (BAXH7_02257), hemD (BAXH7_02827); uroporphyrinogen III methyltransferase / synthase: nasF (BAXH7_00309).
6) Uroporphyrinogen III <=> Precorrin 2. 2 S-Adenosyl-L-methionine + Uroporphyrinogen III <=> 2 S-Adenosyl-L-homocysteine + Precorrin 2 (R03194, EC 2.1.1.107). Catalysed by uroporphyrin-III C-methyltransferase: ylnD (BAXH7_01901); uroporphyrinogen III methyltransferase / synthase: nasF.
7) Precorrin 2 <=> Sirohydrochlorin. Precorrin 2 + NAD+ <=> Sirohydrochlorin + NADH + H+ (R03947, EC 1.3.1.76). Catalysed by precorrin-2 dehydrogenase: ylnF (BAXH7_01899).
8) Sirohydrochlorin <=> Siroheme. Siroheme + 2 H+ <=> Fe2+ + Sirohydrochlorin (R02864, EC 4.99.1.4). Catalysed by sirohydrochlorin ferrochelatase: sirB (BAXH7_01900).

## Shikimate pathway, phosphoenolpyruvate + erythrose-4P => chorismate (module M00022, complete in this genome)
1) Phosphoenolpyruvate + D-Erythrose 4-phosphate <=> 2-Dehydro-3-deoxy-D-arabino-heptonate 7-phosphate. Phosphoenolpyruvate + D-Erythrose 4-phosphate + H2O <=> 2-Dehydro-3-deoxy-D-arabino-heptonate 7-phosphate + Orthophosphate (R01826, EC 2.5.1.54). Catalysed by 3-deoxy-7-phosphoheptulonate synthase / chorismate mutase: aroA (BAXH7_02998).
2) 2-Dehydro-3-deoxy-D-arabino-heptonate 7-phosphate <=> 3-Dehydroquinate. 2-Dehydro-3-deoxy-D-arabino-heptonate 7-phosphate <=> 3-Dehydroquinate + Orthophosphate (R03083, EC 4.2.3.4). Catalysed by 3-dehydroquinate synthase: aroB (BAXH7_01173).
3) 3-Dehydroquinate <=> 3-Dehydroshikimate. 3-Dehydroquinate <=> 3-Dehydroshikimate + H2O (R03084, EC 4.2.1.10). Catalysed by 3-dehydroquinate dehydratase I: aroD (BAXH7_00756).
4) 3-Dehydroshikimate <=> Shikimate. Shikimate + NADP+ <=> 3-Dehydroshikimate + NADPH + H+ (R02413, EC 1.1.1.25). Catalysed by shikimate dehydrogenase: BAXH7_02688.
5) Shikimate <=> Shikimate 3-phosphate. ATP + Shikimate <=> ADP + Shikimate 3-phosphate (R02412, EC 2.7.1.71). Catalysed by shikimate kinase: aroK (BAXH7_00301).
6) Shikimate 3-phosphate <=> 5-O-(1-Carboxyvinyl)-3-phosphoshikimate. Phosphoenolpyruvate + Shikimate 3-phosphate <=> Orthophosphate + 5-O-(1-Carboxyvinyl)-3-phosphoshikimate (R03460, EC 2.5.1.19). Catalysed by 3-phosphoshikimate 1-carboxyvinyltransferase: aroE (BAXH7_01183).
7) 5-O-(1-Carboxyvinyl)-3-phosphoshikimate <=> Chorismate. 5-O-(1-Carboxyvinyl)-3-phosphoshikimate <=> Chorismate + Orthophosphate (R01714, EC 4.2.3.5). Catalysed by chorismate synthase: aroF (BAXH7_01172).

## Threonine biosynthesis, aspartate => homoserine => threonine (module M00018, complete in this genome)
1) L-Aspartate <=> 4-Phospho-L-aspartate. ATP + L-Aspartate <=> ADP + 4-Phospho-L-aspartate (R00480, EC 2.7.2.4). Catalysed by aspartate kinase: yclM (BAXH7_00364), dapG (BAXH7_01786), lysC (BAXH7_02863).
2) 4-Phospho-L-aspartate <=> L-Aspartate 4-semialdehyde. L-Aspartate 4-semialdehyde + Orthophosphate + NADP+ <=> 4-Phospho-L-aspartate + NADPH + H+ (R02291, EC 1.2.1.11). Catalysed by aspartate-semialdehyde dehydrogenase: asd (BAXH7_01787).
3) L-Aspartate 4-semialdehyde <=> L-Homoserine. L-Homoserine + NAD+ <=> L-Aspartate 4-semialdehyde + NADH + H+ (R01773, EC 1.1.1.3). Catalysed by homoserine dehydrogenase: hom (BAXH7_03331). Alternatively: L-Homoserine + NADP+ <=> L-Aspartate 4-semialdehyde + NADPH + H+ (R01775, EC 1.1.1.3). Catalysed by homoserine dehydrogenase: hom.
4) L-Homoserine <=> O-Phospho-L-homoserine. ATP + L-Homoserine <=> ADP + O-Phospho-L-homoserine (R01771, EC 2.7.1.39). Catalysed by homoserine kinase: thrB (BAXH7_03329).
5) O-Phospho-L-homoserine <=> L-Threonine. O-Phospho-L-homoserine + H2O <=> L-Threonine + Orthophosphate (R01466, EC 4.2.3.1). Catalysed by threonine synthase: thrC (BAXH7_03330).

## Bacilysin biosynthesis, prephenate => bacilysin (module M00787, complete in this genome)
1) Prephenate <=> 3-[(4R)-4-Hydroxycyclohexa-1,5-dien-1-yl]-2-oxopropanoate. Prephenate <=> 3-[(4R)-4-Hydroxycyclohexa-1,5-dien-1-yl]-2-oxopropanoate + CO2 (R10934, EC 4.1.1.100). Catalysed by prephenate decarboxylase: bacA (BAXH7_03910).
2) 3-[(4R)-4-Hydroxycyclohexa-1,5-dien-1-yl]-2-oxopropanoate <=> 3-[(1E,4R)-4-Hydroxycyclohex-2-en-1-ylidene]-2-oxopropanoate (R11065, EC 5.3.3.19). Catalysed by 3-[(4R)-4-hydroxycyclohexa-1,5-dien-1-yl]-2-oxopropanoate isomerase: bacB (BAXH7_03909).
3) 3-[(1E,4R)-4-Hydroxycyclohex-2-en-1-ylidene]-2-oxopropanoate => (3E)-3-[(1R,5R,6S)-5-Hydroxy-7-oxabicyclo[4.1.0]heptan-2-ylidene]-2-oxopropanoate. Reaction R11066. No gene is listed for this step.
4) (3E)-3-[(1R,5R,6S)-5-Hydroxy-7-oxabicyclo[4.1.0]heptan-2-ylidene]-2-oxopropanoate <=> 3-[(1R,2S,5R,6S)-5-Hydroxy-7-oxabicyclo[4.1.0]heptan-2-yl]-2-oxopropanoate. (3E)-3-[(1R,5R,6S)-5-Hydroxy-7-oxabicyclo[4.1.0]heptan-2-ylidene]-2-oxopropanoate + NADH + H+ <=> 3-[(1R,2S,5R,6S)-5-Hydroxy-7-oxabicyclo[4.1.0]heptan-2-yl]-2-oxopropanoate + NAD+ (R11067). Catalysed by bacilysin biosynthesis oxidoreductase BacG: ywfH (BAXH7_03904).
5) 3-[(1R,2S,5R,6S)-5-Hydroxy-7-oxabicyclo[4.1.0]heptan-2-yl]-2-oxopropanoate <=> L-Dihydroanticapsin. 3-[(1R,2S,5R,6S)-5-Hydroxy-7-oxabicyclo[4.1.0]heptan-2-yl]-2-oxopropanoate + L-Phenylalanine <=> L-Dihydroanticapsin + Phenylpyruvate (R11068). Catalysed by bacilysin biosynthesis transaminase BacF: ywfG (BAXH7_03905).
6) L-Dihydroanticapsin <=> L-Anticapsin. L-Dihydroanticapsin + NAD+ <=> L-Anticapsin + NADH + H+ (R10917, EC 1.1.1.385). Catalysed by dihydroanticapsin dehydrogenase: bacC (BAXH7_03908).
7) L-Anticapsin <=> Bacilysin. L-Anticapsin + L-Alanine + ATP <=> Bacilysin + Orthophosphate + ADP (R11064, EC 6.3.2.49). Catalysed by L-alanine-L-anticapsin ligase: bacD (BAXH7_03907).

## Pantothenate biosynthesis, valine/L-aspartate => pantothenate (module M00119, complete in this genome)
1) L-Valine <=> 3-Methyl-2-oxobutanoic acid. Reaction R01214 (ybgE, ywaA), as in step 5 of module M00019.
2) 3-Methyl-2-oxobutanoic acid <=> 2-Dehydropantoate. 5,10-Methylenetetrahydrofolate + 3-Methyl-2-oxobutanoic acid + H2O <=> Tetrahydrofolate + 2-Dehydropantoate (R01226, EC 2.1.2.11). Catalysed by 3-methyl-2-oxobutanoate hydroxymethyltransferase: panB (BAXH7_01203).
3) 2-Dehydropantoate <=> (R)-Pantoate. (R)-Pantoate + NADP+ <=> 2-Dehydropantoate + NADPH + H+ (R02472, EC 1.1.1.169). Catalysed by 2-dehydropantoate 2-reductase: ylbQ (BAXH7_01955), ykpB (BAXH7_02026), BAXH7_02295.
4) New starting compound: L-Aspartate <=> beta-Alanine. L-Aspartate <=> beta-Alanine + CO2 (R00489, EC 4.1.1.11). Catalysed by aspartate 1-decarboxylase: panD (BAXH7_01205).
5) (R)-Pantoate + beta-Alanine <=> Pantothenate. ATP + (R)-Pantoate + beta-Alanine <=> AMP + Diphosphate + Pantothenate (R02473, EC 6.3.2.1). Catalysed by pantoate--beta-alanine ligase: panC (BAXH7_01204).

## Leucine biosynthesis, 2-oxoisovalerate => 2-oxoisocaproate (module M00432, complete in this genome)
1) 3-Methyl-2-oxobutanoic acid + Acetyl-CoA <=> alpha-Isopropylmalate. alpha-Isopropylmalate + CoA <=> Acetyl-CoA + 3-Methyl-2-oxobutanoic acid + H2O (R01213, EC 2.3.3.13). Catalysed by 2-isopropylmalate synthase: leuA (BAXH7_02843).
2) alpha-Isopropylmalate <=> (2R,3S)-3-Isopropylmalate. alpha-Isopropylmalate <=> 2-Isopropylmaleate + H2O (R03968, EC 4.2.1.33). Catalysed by 3-isopropylmalate/(R)-2-methylmalate dehydratase large subunit: leuC (BAXH7_02841); 3-isopropylmalate/(R)-2-methylmalate dehydratase small subunit: leuD (BAXH7_02840). Then: (2R,3S)-3-Isopropylmalate <=> 2-Isopropylmaleate + H2O (R04001, EC 4.2.1.33). Catalysed by 3-isopropylmalate/(R)-2-methylmalate dehydratase large subunit: leuC; 3-isopropylmalate/(R)-2-methylmalate dehydratase small subunit: leuD.
3) (2R,3S)-3-Isopropylmalate => 4-Methyl-2-oxopentanoate. (2R,3S)-3-Isopropylmalate + NAD+ <=> (2S)-2-Isopropyl-3-oxosuccinate + NADH + H+ (R04426, EC 1.1.1.85). Catalysed by 3-isopropylmalate dehydrogenase: leuB (BAXH7_02842). Then: 4-Methyl-2-oxopentanoate + CO2 <=> (2S)-2-Isopropyl-3-oxosuccinate (R01652). Non-enzymatic.

## dTDP-L-Rha biosynthesis, Glc-1P => dTDP-L-Rha (module M00793, complete in this genome)
1) D-Glucose 1-phosphate <=> dTDP-glucose. dTTP + D-Glucose 1-phosphate <=> Diphosphate + dTDP-glucose (R02328, EC 2.7.7.24). Catalysed by glucose-1-phosphate thymidylyltransferase: spsI (BAXH7_03922).
2) dTDP-glucose <=> dTDP-4-oxo-6-deoxy-D-glucose. dTDP-glucose <=> dTDP-4-oxo-6-deoxy-D-glucose + H2O (R06513, EC 4.2.1.46). Catalysed by dTDP-glucose 4,6-dehydratase: spsJ (BAXH7_03921).
3) dTDP-4-oxo-6-deoxy-D-glucose <=> dTDP-4-dehydro-beta-L-rhamnose (R06514, EC 5.1.3.13). Catalysed by dTDP-4-dehydrorhamnose 3,5-epimerase: spsL (BAXH7_03919).
4) dTDP-4-dehydro-beta-L-rhamnose <=> dTDP-L-rhamnose. dTDP-L-rhamnose + NADP+ <=> dTDP-4-dehydro-beta-L-rhamnose + NADPH + H+ (R02777, EC 1.1.1.133). Catalysed by dTDP-4-dehydrorhamnose reductase: spsK (BAXH7_03920).

## C10-C20 isoprenoid biosynthesis, bacteria (module M00364, complete in this genome)
1) Dimethylallyl diphosphate + Isopentenyl diphosphate <=> Geranyl diphosphate. Dimethylallyl diphosphate + Isopentenyl diphosphate <=> Diphosphate + Geranyl diphosphate (R01658, EC 2.5.1.1). Catalysed by geranylgeranyl diphosphate synthase, type II: yqiD (BAXH7_02546).
2) Geranyl diphosphate + Isopentenyl diphosphate <=> trans,trans-Farnesyl diphosphate. Geranyl diphosphate + Isopentenyl diphosphate <=> Diphosphate + trans,trans-Farnesyl diphosphate (R02003, EC 2.5.1.10). Catalysed by geranylgeranyl diphosphate synthase, type II: yqiD.
3) trans,trans-Farnesyl diphosphate + Isopentenyl diphosphate <=> Geranylgeranyl diphosphate. trans,trans-Farnesyl diphosphate + Isopentenyl diphosphate <=> Diphosphate + Geranylgeranyl diphosphate (R02061, EC 2.5.1.29). Catalysed by geranylgeranyl diphosphate synthase, type II: yqiD.

## Cysteine biosynthesis, serine => cysteine (module M00021, complete in this genome)
1) L-Serine <=> O-Acetyl-L-serine. L-Serine + Acetyl-CoA <=> O-Acetyl-L-serine + CoA (R00586, EC 2.3.1.30). Catalysed by serine O-acetyltransferase: cysE (BAXH7_00100).
2) O-Acetyl-L-serine + Hydrogen sulfide <=> L-Cysteine. O-Acetyl-L-serine + Hydrogen sulfide <=> L-Cysteine + Acetate (R00897, EC 2.5.1.47). Catalysed by cysteine synthase: cysK (BAXH7_00078), ytkP (BAXH7_03019).

## Heme biosynthesis, plants and bacteria, glutamate => heme (module M00121, partly present)
1) L-Glutamate <=> L-Glutamyl-tRNA(Glu). Reaction R05578. No gene is listed for this step.
2) L-Glutamyl-tRNA(Glu) <=> (S)-4-Amino-5-oxopentanoate. Reaction R04109 (hemA), as in step 1 of module M00846.
3) (S)-4-Amino-5-oxopentanoate <=> 5-Aminolevulinate. Reaction R02272 (gsaB, hemL), as in step 2 of module M00846.
4) 5-Aminolevulinate <=> Porphobilinogen. Reaction R00036 (hemB), as in step 3 of module M00846.
5) Porphobilinogen <=> Hydroxymethylbilane. Reaction R00084 (hemC), as in step 4 of module M00846.
6) Hydroxymethylbilane <=> Uroporphyrinogen III. Reaction R03165 (hemD, nasF), as in step 5 of module M00846.
7) Uroporphyrinogen III <=> Coproporphyrinogen III. Uroporphyrinogen III <=> Coproporphyrinogen III + 4 CO2 (R03197, EC 4.1.1.37). Catalysed by uroporphyrinogen decarboxylase: hemE (BAXH7_00996).
8) Coproporphyrinogen III <=> Protoporphyrinogen IX. Coproporphyrinogen III + 2 S-Adenosyl-L-methionine <=> Protoporphyrinogen IX + 2 CO2 + 2 L-Methionine + 2 5'-Deoxyadenosine (R06895, EC 1.3.98.3). Catalysed by oxygen-independent coproporphyrinogen III oxidase: hemZ (BAXH7_00963), hemN (BAXH7_02671).
9) Protoporphyrinogen IX <=> Protoporphyrin. Protoporphyrinogen IX + 3 Oxygen <=> Protoporphyrin + 3 Hydrogen peroxide (R03222, EC 1.3.3.4). Catalysed by protoporphyrinogen/coproporphyrinogen III oxidase: hemY (BAXH7_00998).
10) Protoporphyrin <=> Heme. Protoporphyrin + Fe2+ <=> Heme + 2 H+ (R00310, EC 4.98.1.1). Catalysed by protoporphyrin/coproporphyrin ferrochelatase: hemH (BAXH7_00997).

## Lysine biosynthesis, DAP aminotransferase pathway, aspartate => lysine (module M00527, partly present)
1) L-Aspartate <=> 4-Phospho-L-aspartate. Reaction R00480 (yclM, dapG, lysC), as in step 1 of module M00018.
2) 4-Phospho-L-aspartate <=> L-Aspartate 4-semialdehyde. Reaction R02291 (asd), as in step 2 of module M00018.
3) L-Aspartate 4-semialdehyde <=> (2S,4S)-4-Hydroxy-2,3,4,5-tetrahydrodipicolinate. L-Aspartate 4-semialdehyde + Pyruvate <=> (2S,4S)-4-Hydroxy-2,3,4,5-tetrahydrodipicolinate + H2O (R10147, EC 4.3.3.7). Catalysed by 4-hydroxy-tetrahydrodipicolinate synthase: dapA (BAXH7_01785).
